Phosphatidylcholine Biosynthesis PC(18:3(6Z,9Z,12Z)/20:1(11Z)) (SMP0070211, PW071227)

Organism: Mus musculus
Category: Metabolic
Propagated by homology from PW015360

Reactions and transport:
1. PS(18:3(6Z,9Z,12Z)/20:1(11Z)) => PE(18:3(6Z,9Z,12Z)/20:1(11Z)) + Carbon dioxide; catalyst: Phosphatidylserine decarboxylase proenzyme, mitochondrial (Pisd)
2. Transport: PE(18:3(6Z,9Z,12Z)/20:1(11Z)) [Endoplasmic Reticulum Membrane] => PE(18:3(6Z,9Z,12Z)/20:1(11Z)) [Mitochondrial membrane]
3. Transport: PE(18:3(6Z,9Z,12Z)/20:1(11Z)) [Mitochondrial Inner Membrane] => PE(18:3(6Z,9Z,12Z)/20:1(11Z)) [Mitochondrial membrane]
4. PE(18:3(6Z,9Z,12Z)/20:1(11Z)) + S-Adenosylmethionine => S-Adenosylhomocysteine + PE-NMe(18:3(6Z,9Z,12Z)/20:1(11Z)); catalyst: Phosphatidylethanolamine N-methyltransferase (Pemt)
5. PE-NMe(18:3(6Z,9Z,12Z)/20:1(11Z)) + S-Adenosylmethionine => S-Adenosylhomocysteine + PE-NMe2(18:3(6Z,9Z,12Z)/20:1(11Z)); catalyst: Phosphatidylethanolamine N-methyltransferase (Pemt); EC 2.1.1.71
6. PE-NMe2(18:3(6Z,9Z,12Z)/20:1(11Z)) + S-Adenosylmethionine => PC(18:3(6Z,9Z,12Z)/20:1(11Z)) + S-Adenosylhomocysteine; catalyst: Phosphatidylethanolamine N-methyltransferase (Pemt); EC 2.1.1.71
7. Transport: PC(18:3(6Z,9Z,12Z)/20:1(11Z)) [Endoplasmic Reticulum Membrane] => PC(18:3(6Z,9Z,12Z)/20:1(11Z)) [Mitochondrial membrane]
8. Ethanolamine + Adenosine triphosphate => Adenosine diphosphate + Hydrogen Ion + O-Phosphoethanolamine; catalyst: Choline kinase alpha (Chka); EC 2.7.1.82
9. Cytidine triphosphate + O-Phosphoethanolamine => CDP-Ethanolamine + Pyrophosphate; catalyst: Ethanolamine-phosphate cytidylyltransferase (Pcyt2); EC 2.7.7.14
10. DG(18:3(6Z,9Z,12Z)/20:1(11Z)/0:0) + CDP-Ethanolamine => Cytidine monophosphate + PE(18:3(6Z,9Z,12Z)/20:1(11Z)); catalyst: Choline/ethanolaminephosphotransferase 1 (Cept1)
11. Choline + Adenosine triphosphate => Adenosine diphosphate + Phosphorylcholine; catalyst: Choline kinase alpha (Chka)
12. Cytidine triphosphate + Phosphorylcholine => CDP-Choline + Pyrophosphate; catalyst: Choline-phosphate cytidylyltransferase A (Pcyt1a); EC 2.7.7.15
13. DG(18:3(6Z,9Z,12Z)/20:1(11Z)/0:0) + CDP-Choline => Cytidine monophosphate + PC(18:3(6Z,9Z,12Z)/20:1(11Z)) + Hydrogen Ion; catalyst: Choline/ethanolaminephosphotransferase 1 (Cept1)

Proteins:
Choline-phosphate cytidylyltransferase A (Pcyt1a, P49586); Ethanolamine-phosphate cytidylyltransferase (Pcyt2, Q922E4); Choline kinase alpha (Chka, O54804); Choline/ethanolaminephosphotransferase 1 (Cept1, Q8BGS7); Phosphatidylethanolamine N-methyltransferase (Pemt, Q61907); Phosphatidylserine decarboxylase proenzyme, mitochondrial (Pisd, Q8BSF4)

Metabolites:
Adenosine diphosphate; Adenosine triphosphate; CDP-Choline; CDP-Ethanolamine; Carbon dioxide; Choline; Cytidine monophosphate; Cytidine triphosphate; DG(18:3(6Z,9Z,12Z)/20:1(11Z)/0:0); Ethanolamine; Hydrogen Ion; O-Phosphoethanolamine; PC(18:3(6Z,9Z,12Z)/20:1(11Z)); PE(18:3(6Z,9Z,12Z)/20:1(11Z)); PE-NMe(18:3(6Z,9Z,12Z)/20:1(11Z)); PE-NMe2(18:3(6Z,9Z,12Z)/20:1(11Z)); PS(18:3(6Z,9Z,12Z)/20:1(11Z)); Phosphorylcholine; Pyrophosphate; S-Adenosylhomocysteine; S-Adenosylmethionine

Summary:
Phosphatidylcholines (PC) are a class of phospholipids that incorporate a phosphocholine headgroup into a diacylglycerol backbone. They are the most abundant phospholipid in eukaryotic cell membranes and has both structural and signalling roles. In eukaryotes, there exist two phosphatidylcholine biosynthesis pathways: the Kennedy pathway and the methylation pathway. The Kennedy pathway begins with the direct phosphorylation of free choline into phosphocholine followed by conversion into CDP-choline and subsequently phosphatidylcholine. It is the major synthesis route in animals. The methylation pathway involves the 3 successive methylations of phosphatidylethanolamine to form phosphatidylcholine. The first reaction of the Kennedy pathway involves the cytosol-localized enzyme choline/ethanolamine kinase catalyzing the conversion of choline into phosphocholine. Second, choline-phosphate cytidylyltransferase, localized to the endoplasmic reticulum membrane, catalyzes the conversion of phosphocholine to CDP-choline. Last, choline/ethanolaminephosphotransferase catalyzes phosphatidylcholine biosynthesis from CDP-choline. It requires either magnesium or manganese ions as cofactors. A parallel Kennedy pathway forms phosphatidylethanolamine from ethanolamine - the only difference being a different enzyme, ethanolamine-phosphate cytidylyltransferase, catalyzing the second step. Phosphatidylethanolamine is also synthesized from phosphatidylserine in the mitochondrial membrane by phosphatidylserine decarboxylase. Phosphatidylethanolamine funnels into the methylation pathway in which phosphatidylethanolamine N-methyltransferase (PEMT) then catalyzes three sequential N-methylation steps to convert phosphatidylethanolamine to phosphatidylcholine. PEMT uses S-adenosyl-L-methionine as a methyl donor.